Pathway: Homologous recombination - Agrobacterium tumefaciens S33
KEGG pathway ata03440
Organism: Agrobacterium tumefaciens S33 (Prokaryotes > Bacteria > Alphaproteobacteria > Agrobacterium)
Derived from the reference map by orthology, which does not show that the pathway is active here.
Class: Genetic Information Processing > Replication and repair

Genes:
AWN88_12955: single-stranded-DNA-specific exonuclease RecJ [K07462; EC 3.1.-.-]
AWN88_12505: single-stranded DNA-binding protein [K03111]
AWN88_19995: DNA replication/repair protein RecF [K03629]
AWN88_24785: DNA repair protein RecO [K03584]
AWN88_20085: recombination protein RecR [K06187]
AWN88_14590: DNA recombination/repair protein RecA [K03553]
AWN88_20165: DNA polymerase I [K02335; EC 2.7.7.7]
AWN88_08125: Holliday junction ATP-dependent DNA helicase RuvA [K03550]
AWN88_08130: ATP-dependent DNA helicase RuvB [K03551; EC 5.6.2.4]
AWN88_08120: crossover junction endodeoxyribonuclease RuvC [K01159; EC 3.1.21.10]
AWN88_15065: transcriptional regulator [K03655; EC 5.6.2.4]
AWN88_13835: ATP-dependent DNA helicase RecG [K03655; EC 5.6.2.4]
AWN88_11785: DNA polymerase III subunit alpha [K02337; EC 2.7.7.7]
AWN88_21055: DNA polymerase III subunit beta [K02338; EC 2.7.7.7]
AWN88_20100: DNA polymerase III subunit gamma/tau [K02343; EC 2.7.7.7]
AWN88_18610: DNA polymerase III subunit delta [K02340; EC 2.7.7.7]
AWN88_12575: DNA polymerase III subunit delta' [K02341; EC 2.7.7.7]
AWN88_10985: DNA polymerase III subunit epsilon [K02342; EC 2.7.7.7]
AWN88_19055: DNA polymerase III subunit epsilon [K02342; EC 2.7.7.7]
AWN88_15390: DNA polymerase III subunit epsilon [K02342; EC 2.7.7.7]
AWN88_25130: DNA polymerase III subunit chi [K02339; EC 2.7.7.7]
AWN88_18015: primosomal protein N' [K04066; EC 5.6.2.4]
